Cardiolipin Biosynthesis CL(18:1(9Z)/18:3(6Z,9Z,12Z)/20:3(5Z,8Z,11Z)/20:5(5Z,8Z,11Z,14Z,17Z)) (SMP0084937, PW085955)

Organism: Caenorhabditis elegans
Category: Metabolic

Description:
Cardiolipin (CL) is an important component of the inner mitochondrial membrane where it constitutes about 20% of the total lipid composition. It is essential for the optimal function of numerous enzymes that are involved in mitochondrial energy metabolism (Wikipedia). Cardiolipin biosynthesis occurs mainly in the mitochondria, but there also exists an alternative synthesis route for CDP-diacylglycerol that takes place in the endoplasmic reticulum. This second route may supplement this pathway. All membrane-localized enzymes are coloured dark green in the image. First, dihydroxyacetone phosphate (or glycerone phosphate) from glycolysis is used by the cytosolic enzyme glycerol-3-phosphate dehydrogenase [NAD(+)] to synthesize sn-glycerol 3-phosphate. Second, the mitochondrial outer membrane enzyme glycerol-3-phosphate acyltransferase esterifies an acyl-group to the sn-1 position of sn-glycerol 3-phosphate to form 1-acyl-sn-glycerol 3-phosphate (lysophosphatidic acid or LPA). Third, the enzyme 1-acyl-sn-glycerol-3-phosphate acyltransferase converts LPA into phosphatidic acid (PA or 1,2-diacyl-sn-glycerol 3-phosphate) by esterifying an acyl-group to the sn-2 position of the glycerol backbone. PA is then transferred to the inner mitochondrial membrane to continue cardiolipin synthesis. Fourth, magnesium-dependent phosphatidate cytidylyltransferase catalyzes the conversion of PA into CDP-diacylglycerol. Fifth, CDP-diacylglycerol--glycerol-3-phosphate 3-phosphatidyltransferase synthesizes phosphatidylglycerophosphate (PGP). Sixth, phosphatidylglycerophosphatase and protein-tyrosine phosphatase dephosphorylates PGP to form phosphatidylglycerol (PG). Last, cardiolipin synthase catalyzes the synthesis of cardiolipin by transferring a phosphatidyl group from a second CDP-diacylglycerol to PG.

Reactions:
1. NADH + Dihydroxyacetone phosphate + Hydrogen Ion => NAD + Glycerol 3-phosphate; enzyme: Glycerol-3-phosphate dehydrogenase [NAD(+)], cytoplasmic (gpdh-2)
2. Oleoyl-CoA + Glycerol 3-phosphate => Coenzyme A + LPA(18:1(9Z)/0:0); enzyme: Probable glycerol-3-phosphate acyltransferase, mitochondrial (acl-6)
3. LPA(18:1(9Z)/0:0) + gamma-Linolenoyl-CoA => Coenzyme A + PA(18:1(9Z)/18:3(6Z,9Z,12Z)); enzyme: Putative 1-acyl-sn-glycerol-3-phosphate acyltransferase acl-1 (acl-1)
4. Transport: PA(18:1(9Z)/18:3(6Z,9Z,12Z)) [Mitochondrial Outer Membrane] => PA(18:1(9Z)/18:3(6Z,9Z,12Z)) [Mitochondrial Inner Membrane]
5. Cytidine triphosphate + PA(18:1(9Z)/18:3(6Z,9Z,12Z)) => CDP-DG(18:1(9Z)/18:3(6Z,9Z,12Z)) + Pyrophosphate; enzyme: Phosphatidate cytidylyltransferase (cdgs-1); EC 2.7.7.41
6. CDP-DG(18:1(9Z)/18:3(6Z,9Z,12Z)) + Glycerol 3-phosphate => Cytidine monophosphate + PGP(18:1(9Z)/18:3(6Z,9Z,12Z)); enzyme: CDP-diacylglycerol--glycerol-3-phosphate 3-phosphatidyltransferase (pgs-1); EC 2.7.8.5
7. Water + PGP(18:1(9Z)/18:3(6Z,9Z,12Z)) => PG(18:1(9Z)/18:3(6Z,9Z,12Z)) + Phosphate; enzyme: Uncharacterized protein (F13D11.3)
8. PG(18:1(9Z)/18:3(6Z,9Z,12Z)) + CDP-DG(20:3(5Z,8Z,11Z)/20:5(5Z,8Z,11Z,14Z,17Z)) => Cytidine monophosphate + CL(18:1(9Z)/18:3(6Z,9Z,12Z)/20:3(5Z,8Z,11Z)/20:5(5Z,8Z,11Z,14Z,17Z)); enzyme: Probable cardiolipin synthase (CMP-forming) (crls-1)

Linked pathways:
Glycolysis via Dihydroxyacetone phosphate

Proteins:
Probable glycerol-3-phosphate dehydrogenase 2 (gpdh-2, P34517); Probable cardiolipin synthase (CMP-forming) (crls-1, O01916); Uncharacterized protein (F13D11.3, Q19388); CDP-diacylglycerol--glycerol-3-phosphate 3-phosphatidyltransferase (pgs-1, Q9BL79); Phosphatidate cytidylyltransferase (cdgs-1, P53439); Putative 1-acyl-sn-glycerol-3-phosphate acyltransferase acl-1 (acl-1, Q93841); Probable glycerol-3-phosphate acyltransferase, mitochondrial (acl-6, Q22949)

Metabolites:
CDP-DG(18:1(9Z)/18:3(6Z,9Z,12Z)); CDP-DG(20:3(5Z,8Z,11Z)/20:5(5Z,8Z,11Z,14Z,17Z)); CL(18:1(9Z)/18:3(6Z,9Z,12Z)/20:3(5Z,8Z,11Z)/20:5(5Z,8Z,11Z,14Z,17Z)); Coenzyme A; Cytidine monophosphate; Cytidine triphosphate; Dihydroxyacetone phosphate; Glycerol 3-phosphate; Hydrogen Ion; LPA(18:1(9Z)/0:0); NAD; NADH; Oleoyl-CoA; PA(18:1(9Z)/18:3(6Z,9Z,12Z)); PG(18:1(9Z)/18:3(6Z,9Z,12Z)); PGP(18:1(9Z)/18:3(6Z,9Z,12Z)); Phosphate; Pyrophosphate; Water; gamma-Linolenoyl-CoA